One subsystem of GCA_040096145.1 (dienerlab/2026_strain_course), a genome-scale metabolic model of an organism or community that the file does not name: 3 reactions and 1 gene.

1. Formate:tetrahydrofolate ligase (ADP-forming), EC 6.3.4.3
   ATP + Formate + Tetrahydrofolate => Phosphate + ADP + 10-Formyltetrahydrofolate  (cytosol)
   KEGG R00943; MetaNetX MNXR99672

2. 5,10-Methenyltetrahydrofolate 5-hydrolase(decyclizing), EC 3.5.4.9
   H2O + 5-10-Methenyltetrahydrofolate <=> H+ + 10-Formyltetrahydrofolate  (cytosol)
   Genes: JBBMFH010000006_1_122
   KEGG R01655; MetaNetX MNXR101748

3. 5,10-methylenetetrahydrofolate:NADP+ oxidoreductase, EC 1.5.1.5
   NADP + 5-10-Methylenetetrahydrofolate <=> NADPH + 5-10-Methenyltetrahydrofolate  (cytosol)
   Genes: JBBMFH010000006_1_122
   KEGG R01220; MetaNetX MNXR101749

Subsystem: reductive acetyl coenzyme A pathway I (homoacetogenic bacteria)